Lysine biosynthesis in Streptococcus pyogenes serotype M2 (strain MGAS10270)
Subsystem of Path2Models BMID000000140927, a genome-scale metabolic model of Streptococcus pyogenes serotype M2 (strain MGAS10270). It holds 2 reactions and 5 genes.
The model assigns no subsystems; reactions are grouped by the KEGG pathway of their KEGG reaction, so a group may be only a fragment of its pathway. Arrows are two-way because the pipeline did not curate directions.

reaction | equation | compartment | EC | gene rule | PMID
MNXR5251_i: UDP-N-acetylmuramoyl-L-alanyl-D-glutamyl-meso-2,6-diaminoheptanedioate:D-alanyl-D-alanine ligase(ADP-forming) | H(+) + UDP-N-acetylmuramoyl-L-alanyl-D-glutamyl-6-carboxy-L-lysyl-D-alanyl-D-alanine + ADP + phosphate ⇌ UDP-N-acetylmuramoyl-L-alanyl-D-gamma-glutamyl-meso-2,6-diaminoheptanedioate(4-) + ATP + D-alanyl-D-alanine | intracellular | 6.3.2.10, 6.3.2.15 | MGAS10270_Spy1228 or MetaCyc_GHYF_1283_MONOMER | -
MNXR5186_i: UDP-N-acetylmuramoyl-L-alanyl-D-glutamate:(L)-meso-2,6-diaminoheptanedioate gamma-ligase (ADP-forming) | H(+) + UDP-N-acetylmuramoyl-L-alanyl-D-gamma-glutamyl-meso-2,6-diaminoheptanedioate(4-) + ADP + phosphate ⇌ ATP + meso-2,6-diaminopimelic acid dizwitterion + UDP-N-acetylmuramoyl-L-alanyl-D-glutamate(4-) | intracellular | 6.3.2.13 | MGAS10270_Spy0877 or MetaCyc_GHYF_371_MONOMER or MetaCyc_GHYF_932_MONOMER | -

Genes: MGAS10270_Spy1228, MetaCyc_GHYF_1283_MONOMER, MGAS10270_Spy0877, MetaCyc_GHYF_371_MONOMER, MetaCyc_GHYF_932_MONOMER